# Flagellar assembly - Citrobacter sp. FDAARGOS_156
KEGG pathway cif02040
Organism: Citrobacter sp. FDAARGOS_156 (Prokaryotes > Bacteria > Enterobacteria > Citrobacter)
Projected from a reference pathway through KEGG orthologs, so not all of it need apply to this organism.
Class: Cellular Processes > Cell motility

Genes
- AL515_05905: flagellar hook-basal body protein FliE [K02408]
- AL515_14460: flagellar hook-basal body complex protein FliE [K02408]
- AL515_05910: flagellar M-ring protein FliF [K02409]
- AL515_14470: flagellar basal body M-ring protein FliF [K02409]
- fliG (AL515_05915): flagellar motor switch protein FliG [K02410]
- AL515_14475: flagellar motor switch protein FliG [K02410]
- AL515_05920: flagellar assembly protein FliH [K02411]
- AL515_14480: flagellar assembly protein FliH [K02411]
- AL515_05925: flagellar protein export ATPase FliI [K02412; EC 7.4.2.8]
- fliI (AL515_14485): flagellum-specific ATP synthase FliI [K02412; EC 7.4.2.8]
- fliJ (AL515_14490): flagella biosynthesis chaperone FliJ [K02413]
- AL515_06075: flagellar hook-length control protein FliK [K02414]
- AL515_14495: flagellar hook length control protein FliK [K02414]
- AL515_06080: flagellar basal body protein FliL [K02415]
- AL515_14500: flagellar basal body-associated protein FliL [K02415]
- AL515_05895: hypothetical protein [K02416]
- AL515_14505: flagellar motor switch protein FliM [K02416]
- AL515_05890: hypothetical protein [K02417]
- AL515_14510: flagellar motor switch protein FliN [K02417]
- AL515_14515: flagellar type III secretion system protein FliO [K02418]
- fliP (AL515_05885): flagellar biosynthetic protein FliP [K02419]
- fliP (AL515_14520): flagellar biosynthetic protein FliP [K02419]
- AL515_05880: flagellar type III secretion system protein FliQ [K02420]
- fliQ (AL515_14525): flagellar biosynthetic protein FliQ [K02420]
- fliR (AL515_05875): flagellar biosynthetic protein FliR [K02421]
- fliR (AL515_14530): flagellar type III secretion system protein FliR [K02421]
- flhe (AL515_14150): flagellar protein FlhE [K03516]
- AL515_05865: flagellar biosynthesis protein FlhA [K02400]
- flhA (AL515_14155): flagellar biosynthesis protein FlhA [K02400]
- AL515_05870: flagellar type III secretion system protein FlhB [K02401]
- flhB (AL515_14160): flagellar type III secretion system protein FlhB [K02401]
- flgA (AL515_05980): flagella basal body P-ring formation protein FlgA [K02386]
- flgA (AL515_14780): flagellar basal body P-ring formation protein FlgA [K02386]
- flgB (AL515_05985): flagellar basal body rod protein FlgB [K02387]
- AL515_14775: flagellar basal body rod protein FlgB [K02387]
- AL515_05990: flagellar basal body rod protein FlgC [K02388]
- flgC (AL515_14770): flagellar basal body rod protein FlgC [K02388]
- AL515_05995: flagellar rod protein [K02389]
- AL515_14765: flagellar hook assembly protein FlgD [K02389]
- flgE (AL515_06000): flagellar hook protein FlgE [K02390]
- flgE (AL515_14760): flagellar hook protein FlgE [K02390]
- AL515_06005: flagellar basal body rod protein FlgF [K02391]
- flgF (AL515_14755): flagellar basal body rod protein FlgF [K02391]
- flgG (AL515_06010): flagellar basal-body rod protein FlgG [K02392]
- flgG (AL515_14750): flagellar basal-body rod protein FlgG [K02392]
- AL515_06015: flagellar basal body L-ring protein FlgH [K02393]
- AL515_14745: flagellar basal body L-ring protein FlgH [K02393]
- AL515_06020: flagellar biosynthesis protein FlgI [K02394]
- flgI (AL515_14740): flagellar basal body P-ring protein FlgI [K02394]
- AL515_06025: rod-binding protein [K02395]
- flgJ (AL515_14735): flagellar assembly peptidoglycan hydrolase FlgJ [K02395]
- AL515_06030: flagellar hook-associated protein FlgK [K02396]
- AL515_14730: flagellar hook-associated protein FlgK [K02396]
- flgL (AL515_06035): flagellar hook-associated protein 3 [K02397]
- flgL (AL515_14725): flagellar hook-filament junction protein FlgL [K02397]
- lafA (AL515_06055): lateral flagellin LafA [K02406]
- AL515_14420: flagellin FliC [K02406]
- AL515_06060: flagellar hook protein [K02407]
- AL515_14425: flagellar filament capping protein FliD [K02407]
- fliS (AL515_06065): flagellar export chaperone FliS [K02422]
- fliS (AL515_14430): flagella export chaperone FliS [K02422]
- AL515_14435: flagella biosynthesis regulatory protein FliT [K02423]
- AL515_06090: flagellar motor stator protein MotA [K02556]
- motA (AL515_14220): flagellar motor stator protein MotA [K02556]
- AL515_06095: putative lateral flagellar export/assembly protein LafU [K02557]
- AL515_14215: motility protein MotB [K02557]
- flgM (AL515_05975): flagellar biosynthesis anti-sigma factor FlgM [K02398]
- AL515_14785: anti-sigma-28 factor FlgM [K02398]
- AL515_05970: flagellar protein FlgN [K02399]
- AL515_14790: flagella biosynthesis chaperone FlgN [K02399]
- AL515_14405: cystine ABC transporter substrate-binding protein [K02424]
- AL515_14410: flagella biosynthesis regulatory protein FliZ [K02425]
- AL515_19955: RNA polymerase sigma factor RpoD [K03086]
- AL515_14230: flagellar transcriptional regulator FlhD [K02403]
- AL515_14225: flagellar transcriptional regulator FlhC [K02402]
- AL515_20845: RNA polymerase sigma-54 factor [K03092]
- AL515_06085: FliA/WhiG family RNA polymerase sigma factor [K02405]
- fliA (AL515_14415): RNA polymerase sigma factor FliA [K02405]
